Cardiolipin Biosynthesis CL(10:0/i-14:0/19:0/24:0) (SMP0181137)

Organism: Homo sapiens
Category: Metabolic

Summary:
Cardiolipin (CL) is an important component of the inner mitochondrial membrane where it constitutes about 20% of the total lipid composition. It is essential for the optimal function of numerous enzymes that are involved in mitochondrial energy metabolism (Wikipedia). Cardiolipin biosynthesis occurs mainly in the mitochondria, but there also exists an alternative synthesis route for CDP-diacylglycerol that takes place in the endoplasmic reticulum. This second route may supplement this pathway. All membrane-localized enzymes are coloured dark green in the image. First, dihydroxyacetone phosphate (or glycerone phosphate) from glycolysis is used by the cytosolic enzyme glycerol-3-phosphate dehydrogenase [NAD(+)] to synthesize sn-glycerol 3-phosphate. Second, the mitochondrial outer membrane enzyme glycerol-3-phosphate acyltransferase esterifies an acyl-group to the sn-1 position of sn-glycerol 3-phosphate to form 1-acyl-sn-glycerol 3-phosphate (lysophosphatidic acid or LPA). Third, the enzyme 1-acyl-sn-glycerol-3-phosphate acyltransferase converts LPA into phosphatidic acid (PA or 1,2-diacyl-sn-glycerol 3-phosphate) by esterifying an acyl-group to the sn-2 position of the glycerol backbone. PA is then transferred to the inner mitochondrial membrane to continue cardiolipin synthesis. Fourth, magnesium-dependent phosphatidate cytidylyltransferase catalyzes the conversion of PA into CDP-diacylglycerol. Fifth, CDP-diacylglycerol--glycerol-3-phosphate 3-phosphatidyltransferase synthesizes phosphatidylglycerophosphate (PGP). Sixth, phosphatidylglycerophosphatase and protein-tyrosine phosphatase dephosphorylates PGP to form phosphatidylglycerol (PG). Last, cardiolipin synthase catalyzes the synthesis of cardiolipin by transferring a phosphatidyl group from a second CDP-diacylglycerol to PG. It requires a divalent metal cation cofactor.

References:
PMID 16678169, PMID 21173190, PMID 22409430, PMID 18238778, PMID 16460752, PMID 24549054, PMID 7772607, PMID 14702039, PMID 17974005